filtered-Reactions.tbl (DriesClose/Validation-PaRMMoSaHN): UDP-N-acetyl-D-glucosamine biosynthesis II
Organism: an organism or community that the file does not name
12 reactions and 4 genes.

reaction | equation | compartment | EC | gene rule | PMID
rxn00216_c0: ATP:D-glucose 6-phosphotransferase | D-Glucose + ATP → H+ + ADP + D-glucose-6-phosphate | cytosol | 2.7.1.1, 2.7.1.2 | NOEMGP_13210 | -
rxn00558_c0: D-glucose-6-phosphate aldose-ketose-isomerase | D-glucose-6-phosphate ⇌ D-fructose-6-phosphate | cytosol | 5.3.1.9 | NOEMGP_13320 | -
rxn00555_c0: L-glutamine:D-fructose-6-phosphate isomerase (deaminating) | L-Glutamine + D-fructose-6-phosphate ⇌ L-Glutamate + D-Glucosamine phosphate | cytosol | 2.6.1.16, 5.3.1.19 | NOEMGP_02945 | -
rxn15064_c0: L-glutamine:D-fructose-6-phosphate isomerase (deaminating) | L-Glutamine + 6-O-phosphonato-beta-D-fructofuranose ⇌ L-Glutamate + D-Glucosamine phosphate | cytosol | 2.6.1.16, 5.3.1.19 | NOEMGP_02945 | -
rxn01483_c0: Acetyl-CoA:D-glucosamine-6-phosphate N-acetyltransferase | Acetyl-CoA + D-Glucosamine phosphate → H+ + CoA + N-Acetyl-D-glucosamine 6-phosphate | cytosol | 2.3.1.4 | - | -
rxn01505_c0: N-Acetyl-D-glucosamine 1-phosphate 1,6-phosphomutase | N-Acetyl-D-glucosamine 6-phosphate ⇌ N-Acetyl-D-glucosamine1-phosphate | cytosol | 5.4.2.3, 2.7.5.2 | NOEMGP_10765 | -
rxn00293_c0: UTP:N-acetyl-alpha-D-glucosamine-1-phosphate uridylyltransferase | UTP + N-Acetyl-D-glucosamine1-phosphate ⇌ PPi + UDP-N-acetylglucosamine | cytosol | 2.7.7.23 | - | -
rxn02380_c0: beta-D-Glucose 6-phosphate ketol-isomerase | beta-D-Glucose 6-phosphate ⇌ D-fructose-6-phosphate | cytosol | 5.3.1.9 | NOEMGP_13320 | -
rxn01977_c0: alpha-D-Glucose 6-phosphate ketol-isomerase | D-glucose-6-phosphate ⇌ beta-D-Glucose 6-phosphate | cytosol | 5.3.1.9 | NOEMGP_13320 | -
rxn01169_c0: ATP:beta-D-glucose 6-phosphotransferase | ATP + beta-D-Glucose → H+ + ADP + beta-D-Glucose 6-phosphate | cytosol | 2.7.1.1, 2.7.1.2 | NOEMGP_13210 | -
rxn15249_c0: ATP:alpha-D-glucose 6-phosphotransferase | ATP + ALPHA-D-GLUCOSE → H+ + ADP + 6-O-phosphonato-alpha-D-glucopyranose | cytosol | 2.7.1.1, 2.7.1.2 | NOEMGP_13210 | -
rxn15364_c0: alpha-D-Glucose 6-phosphate ketol-isomerase | 6-O-phosphonato-alpha-D-glucopyranose ⇌ 6-O-phosphonato-beta-D-fructofuranose | cytosol | 5.3.1.9 | NOEMGP_13320 | -

Genes: NOEMGP_13210, NOEMGP_02945, NOEMGP_13320, NOEMGP_10765